Transport, Outer Membrane Porin in an organism or community that the file does not name (part 2 of 2)
Subsystem of I3M07 (sirno/misosoup), a genome-scale metabolic model of an organism or community that the file does not name. It holds 228 reactions and 10 genes.
The model file names no subsystems; reactions are grouped by the subsystem or pathway that their identifiers have in BiGG, VMH, KEGG or MetaCyc, so a group may be only a fragment of its pathway.

116. Glyceraldehyde transport via diffusion (extracellular to periplasm)
   D-Glyceraldehyde [extracellular space] <=> D-Glyceraldehyde [periplasm]
   Genes: SEED_fig_6666666_304750_peg_69 or SEED_fig_6666666_304750_peg_831

117. Glycine betaine transport via diffusion (extracellular to periplasm)
   Glycine betaine [extracellular space] <=> Glycine betaine [periplasm]
   Genes: SEED_fig_6666666_304750_peg_69 or SEED_fig_6666666_304750_peg_831

118. Glycerol-2-phosphate transport via diffusion (extracellular to periplasm)
   Glycerol 2-phosphate [extracellular space] <=> Glycerol 2-phosphate [periplasm]
   Genes: SEED_fig_6666666_304750_peg_69 or SEED_fig_6666666_304750_peg_831

119. Glycerol-3-phosphate transport via diffusion (extracellular to periplasm)
   Glycerol 3-phosphate [extracellular space] <=> Glycerol 3-phosphate [periplasm]
   Genes: SEED_fig_6666666_304750_peg_69 or SEED_fig_6666666_304750_peg_831

120. D-glycerate transport via diffusion (extracellular to periplasm)
   (R)-Glycerate [extracellular space] <=> (R)-Glycerate [periplasm]
   Genes: SEED_fig_6666666_304750_peg_69 or SEED_fig_6666666_304750_peg_831

121. Glycolate transport via diffusion (extracellular to periplasm)
   Glycolate [extracellular space] <=> Glycolate [periplasm]
   Genes: SEED_fig_6666666_304750_peg_69 or SEED_fig_6666666_304750_peg_831

122. Glycerol transport via diffusion (extracellular to periplasm)
   Glycerol [extracellular space] <=> Glycerol [periplasm]
   Genes: SEED_fig_6666666_304750_peg_1273 or SEED_fig_6666666_304750_peg_2585 or SEED_fig_6666666_304750_peg_69 or SEED_fig_6666666_304750_peg_831

123. Glycine transport via diffusion (extracellular to periplasm)
   Glycine [extracellular space] <=> Glycine [periplasm]
   Genes: SEED_fig_6666666_304750_peg_69 or SEED_fig_6666666_304750_peg_831

124. GMP transport via diffusion (extracellular to periplasm)
   GMP [extracellular space] <=> GMP [periplasm]
   Genes: SEED_fig_6666666_304750_peg_69 or SEED_fig_6666666_304750_peg_831

125. Guanosine transport via diffusion (extracellular to periplasm)
   Guanosine [extracellular space] <=> Guanosine [periplasm]
   Genes: SEED_fig_6666666_304750_peg_69 or SEED_fig_6666666_304750_peg_831

126. Glutathione transport via diffusion (extracellular to periplasm)
   Reduced glutathione [extracellular space] <=> Reduced glutathione [periplasm]
   Genes: SEED_fig_6666666_304750_peg_69 or SEED_fig_6666666_304750_peg_831

127. GTP transport via diffusion (extracellular to periplasm)
   GTP [extracellular space] <=> GTP [periplasm]
   Genes: SEED_fig_6666666_304750_peg_69 or SEED_fig_6666666_304750_peg_831

128. Hydrogen peroxide transport via diffusion (external)
   Hydrogen peroxide [extracellular space] <=> Hydrogen peroxide [periplasm]
   Genes: SEED_fig_6666666_304750_peg_69 or SEED_fig_6666666_304750_peg_831

129. H2O transport via diffusion (extracellular to periplasm)
   H2O [extracellular space] <=> H2O [periplasm]
   Genes: SEED_fig_6666666_304750_peg_1273 or SEED_fig_6666666_304750_peg_1782 or SEED_fig_6666666_304750_peg_2585 or SEED_fig_6666666_304750_peg_4101 or SEED_fig_6666666_304750_peg_69 or SEED_fig_6666666_304750_peg_831 (can also be spontaneous)

130. H2s transport via diffusion (extracellular to periplasm)
   Hydrogen sulfide [extracellular space] <=> Hydrogen sulfide [periplasm]
   Genes: SEED_fig_6666666_304750_peg_69 or SEED_fig_6666666_304750_peg_831

131. Hydrogen transport via diffusion (extracellular to periplasm)
   H2 [extracellular space] <=> H2 [periplasm]
   Genes: SEED_fig_6666666_304750_peg_1273 or SEED_fig_6666666_304750_peg_2585 or SEED_fig_6666666_304750_peg_69 or SEED_fig_6666666_304750_peg_831

132. 3-hydroxycinnamic acid transport via diffusion (extracellular to periplasm)
   3-hydroxycinnamic acid [extracellular space] <=> 3-hydroxycinnamic acid [periplasm]
   Genes: SEED_fig_6666666_304750_peg_69 or SEED_fig_6666666_304750_peg_831

133. Mercury (Hg+2) transport via diffusion (extracellular to periplasm)
   Hg2+ [extracellular space] <=> Hg2+ [periplasm]
   Genes: SEED_fig_6666666_304750_peg_69 or SEED_fig_6666666_304750_peg_831

134. L-histidine transport via diffusion (extracellular to periplasm)
   L-Histidine [extracellular space] <=> L-Histidine [periplasm]
   Genes: SEED_fig_6666666_304750_peg_69 or SEED_fig_6666666_304750_peg_831

135. L-homoserine transport via diffusion (extracellular to periplasm)
   L-Homoserine [extracellular space] <=> L-Homoserine [periplasm]
   Genes: SEED_fig_6666666_304750_peg_69 or SEED_fig_6666666_304750_peg_831

136. 3-(3-hydroxyphenyl)propionate transport via diffusion (extracellular to periplasm)
   3-(3-hydroxy-phenyl)propionate [extracellular space] <=> 3-(3-hydroxy-phenyl)propionate [periplasm]
   Genes: SEED_fig_6666666_304750_peg_69 or SEED_fig_6666666_304750_peg_831

137. Proton transport via diffusion (extracellular to periplasm)
   H+ [extracellular space] <=> H+ [periplasm]
   Genes: SEED_fig_6666666_304750_peg_1273 or SEED_fig_6666666_304750_peg_2585 or SEED_fig_6666666_304750_peg_69 or SEED_fig_6666666_304750_peg_831

138. Hexanoate transport via diffusion (extracellular to periplasm)
   Hexanoate (n-C6:0) [extracellular space] <=> Hexanoate (n-C6:0) [periplasm]
   Genes: SEED_fig_6666666_304750_peg_69 or SEED_fig_6666666_304750_peg_831

139. Hypoxanthine transport via diffusion (extracellular to periplasm)
   Hypoxanthine [extracellular space] <=> Hypoxanthine [periplasm]
   Genes: SEED_fig_6666666_304750_peg_1273 or SEED_fig_6666666_304750_peg_2585 or SEED_fig_6666666_304750_peg_69 or SEED_fig_6666666_304750_peg_831

140. Citrate transport via diffusion extracellular to periplasm
   Isocitrate [extracellular space] <=> Isocitrate [periplasm]
   Genes: SEED_fig_6666666_304750_peg_69

141. L-idonate transport via diffusion (extracellular to periplasm)
   L-Idonate [extracellular space] <=> L-Idonate [periplasm]
   Genes: SEED_fig_6666666_304750_peg_69 or SEED_fig_6666666_304750_peg_831

142. L-isoleucine transport via diffusion (extracellular to periplasm)
   L-Isoleucine [extracellular space] <=> L-Isoleucine [periplasm]
   Genes: SEED_fig_6666666_304750_peg_1273 or SEED_fig_6666666_304750_peg_2585 or SEED_fig_6666666_304750_peg_69 or SEED_fig_6666666_304750_peg_831

143. IMP transport via diffusion (extracellular to periplasm)
   IMP [extracellular space] <=> IMP [periplasm]
   Genes: SEED_fig_6666666_304750_peg_69 or SEED_fig_6666666_304750_peg_831

144. Indole transport via diffusion (extracellular to periplasm)
   Indole [extracellular space] <=> Indole [periplasm]
   Genes: SEED_fig_6666666_304750_peg_69 or SEED_fig_6666666_304750_peg_831

145. Inositol transport via diffusion (extracellular to periplasm)
   Myo-Inositol [extracellular space] <=> Myo-Inositol [periplasm]
   Genes: SEED_fig_6666666_304750_peg_69 or SEED_fig_6666666_304750_peg_831

146. Potassium transport via diffusion (extracellular to periplasm)
   Potassium [extracellular space] <=> Potassium [periplasm]
   Genes: SEED_fig_6666666_304750_peg_1273 or SEED_fig_6666666_304750_peg_2585 or SEED_fig_6666666_304750_peg_69 or SEED_fig_6666666_304750_peg_831

147. L-alanyl-D-glutamate transport via diffusion (extracellular to periplasm)
   L-alanine-D-glutamate [extracellular space] <=> L-alanine-D-glutamate [periplasm]
   Genes: SEED_fig_6666666_304750_peg_69 or SEED_fig_6666666_304750_peg_831

148. L-alanyl-L-glutamate transport via diffusion (extracellular to periplasm)
   L-alanine-L-glutamate [extracellular space] <=> L-alanine-L-glutamate [periplasm]
   Genes: SEED_fig_6666666_304750_peg_69 or SEED_fig_6666666_304750_peg_831

149. Lactose transport via diffusion (extracellular to periplasm)
   Lactose [extracellular space] <=> Lactose [periplasm]
   Genes: SEED_fig_6666666_304750_peg_69 or SEED_fig_6666666_304750_peg_831

150. L-leucine transport via diffusion (extracellular to periplasm)
   L-Leucine [extracellular space] <=> L-Leucine [periplasm]
   Genes: SEED_fig_6666666_304750_peg_1273 or SEED_fig_6666666_304750_peg_2585 or SEED_fig_6666666_304750_peg_69 or SEED_fig_6666666_304750_peg_831

151. L-lactate transport via diffusion (extracellular to periplasm)
   L-Lactate [extracellular space] <=> L-Lactate [periplasm]
   Genes: SEED_fig_6666666_304750_peg_69 or SEED_fig_6666666_304750_peg_831

152. L-lysine transport via diffusion (extracellular to periplasm)
   L-Lysine [extracellular space] <=> L-Lysine [periplasm]
   Genes: SEED_fig_6666666_304750_peg_1273 or SEED_fig_6666666_304750_peg_2585 or SEED_fig_6666666_304750_peg_69 or SEED_fig_6666666_304750_peg_831

153. Malate transport via diffusion (extracellular to periplasm)
   L-Malate [extracellular space] <=> L-Malate [periplasm]
   Genes: SEED_fig_6666666_304750_peg_69 or SEED_fig_6666666_304750_peg_831

154. 2-O-alpha-mannosyl-D-glycerate transport via diffusion (extracellular to periplasm)
   2(alpha-D-Mannosyl)-D-glycerate [extracellular space] <=> 2(alpha-D-Mannosyl)-D-glycerate [periplasm]
   Genes: SEED_fig_6666666_304750_peg_69 or SEED_fig_6666666_304750_peg_831

155. D-mannose transport via diffusion (extracellular to periplasm)
   D-Mannose [extracellular space] <=> D-Mannose [periplasm]
   Genes: SEED_fig_6666666_304750_peg_69 or SEED_fig_6666666_304750_peg_831

156. Melibiose transport via diffusion (extracellular to periplasm)
   Melibiose [extracellular space] <=> Melibiose [periplasm]
   Genes: SEED_fig_6666666_304750_peg_69 or SEED_fig_6666666_304750_peg_831

157. Methanol transport via diffusion (extracellular to periplasm)
   Methanol [extracellular space] <=> Methanol [periplasm]
   Genes: SEED_fig_6666666_304750_peg_1273 or SEED_fig_6666666_304750_peg_2585 or SEED_fig_6666666_304750_peg_69 or SEED_fig_6666666_304750_peg_831

158. L-methionine transport via diffusion (extracellular to periplasm)
   L-Methionine [extracellular space] <=> L-Methionine [periplasm]
   Genes: SEED_fig_6666666_304750_peg_69 or SEED_fig_6666666_304750_peg_831

159. Magnesium (Mg+2) transport via diffusion (extracellular to periplasm)
   Magnesium [extracellular space] <=> Magnesium [periplasm]
   Genes: SEED_fig_6666666_304750_peg_1273 or SEED_fig_6666666_304750_peg_2585 or SEED_fig_6666666_304750_peg_69 or SEED_fig_6666666_304750_peg_831

160. Minocycline transport via diffusion (extracellular to periplasm)
   Minocycline [extracellular space] <=> Minocycline [periplasm]
   Genes: SEED_fig_6666666_304750_peg_69 or SEED_fig_6666666_304750_peg_831

161. Mannitol transport via diffusion (extracellular to periplasm)
   D-Mannitol [extracellular space] <=> D-Mannitol [periplasm]
   Genes: SEED_fig_6666666_304750_peg_69 or SEED_fig_6666666_304750_peg_831

162. Manganese (Mn+2) transport via diffusion (extracellular to periplasm)
   Mn2+ [extracellular space] <=> Mn2+ [periplasm]
   Genes: SEED_fig_6666666_304750_peg_1273 or SEED_fig_6666666_304750_peg_2585 or SEED_fig_6666666_304750_peg_69 or SEED_fig_6666666_304750_peg_831

163. Molybdate transport via diffusion (extracellular to periplasm)
   Molybdate [extracellular space] <=> Molybdate [periplasm]
   Genes: SEED_fig_6666666_304750_peg_1273 or SEED_fig_6666666_304750_peg_2585 or SEED_fig_6666666_304750_peg_69 or SEED_fig_6666666_304750_peg_831

164. Methanesulfonate transport via diffusion (extracellular to periplasm)
   Methanesulfonate [extracellular space] <=> Methanesulfonate [periplasm]
   Genes: SEED_fig_6666666_304750_peg_1273 or SEED_fig_6666666_304750_peg_2585 or SEED_fig_6666666_304750_peg_69 or SEED_fig_6666666_304750_peg_831

165. Nitrious oxide transport via diffusion (extracellular to periplasm)
   Nitrous oxide [extracellular space] <=> Nitrous oxide [periplasm]
   Genes: SEED_fig_6666666_304750_peg_69 or SEED_fig_6666666_304750_peg_831

166. Nicotinic acid transport via diffusion (extracellular to periplasm)
   Nicotinate [extracellular space] <=> Nicotinate [periplasm]
   Genes: SEED_fig_6666666_304750_peg_69 or SEED_fig_6666666_304750_peg_831

167. Sodium transport via diffusion (extracellular to periplasm)
   Sodium [extracellular space] <=> Sodium [periplasm]
   Genes: SEED_fig_6666666_304750_peg_1273 or SEED_fig_6666666_304750_peg_2585 or SEED_fig_6666666_304750_peg_69 or SEED_fig_6666666_304750_peg_831

168. Ammonia transport via diffusion (extracellular to periplasm)
   Ammonium [extracellular space] <=> Ammonium [periplasm]
   Genes: SEED_fig_6666666_304750_peg_1273 or SEED_fig_6666666_304750_peg_2585 or SEED_fig_6666666_304750_peg_69 or SEED_fig_6666666_304750_peg_831 (can also be spontaneous)

169. Nickel transport via diffusion (extracellular to periplasm)
   Nickel [extracellular space] <=> Nickel [periplasm]
   Genes: SEED_fig_6666666_304750_peg_1273 or SEED_fig_6666666_304750_peg_2585 or SEED_fig_6666666_304750_peg_69 or SEED_fig_6666666_304750_peg_831

170. NMN transport via diffusion (extracellular to periplasm)
   NMN [extracellular space] <=> NMN [periplasm]
   Genes: SEED_fig_6666666_304750_peg_69 or SEED_fig_6666666_304750_peg_831

171. Nitrite transport via diffusion (extracellular to periplasm)
   Nitrite [extracellular space] <=> Nitrite [periplasm]
   Genes: SEED_fig_6666666_304750_peg_1273 or SEED_fig_6666666_304750_peg_2585 or SEED_fig_6666666_304750_peg_69 or SEED_fig_6666666_304750_peg_831

172. Nitrate transport via diffusion (extracellular to periplasm)
   Nitrate [extracellular space] <=> Nitrate [periplasm]
   Genes: SEED_fig_6666666_304750_peg_1273 or SEED_fig_6666666_304750_peg_2585 or SEED_fig_6666666_304750_peg_69 or SEED_fig_6666666_304750_peg_831

173. Nitric oxide transport via diffusion (extracellular to periplasm)
   Nitric oxide [extracellular space] <=> Nitric oxide [periplasm]
   Genes: SEED_fig_6666666_304750_peg_69 or SEED_fig_6666666_304750_peg_831

174. Oxygen transport via diffusion (extracellular to periplasm)
   O2 [extracellular space] <=> O2 [periplasm]
   Genes: SEED_fig_6666666_304750_peg_69 or SEED_fig_6666666_304750_peg_831

175. Octanoate transport via diffusion (extracellular to periplasm)
   Octanoate (n-C8:0) [extracellular space] <=> Octanoate (n-C8:0) [periplasm]
   Genes: SEED_fig_6666666_304750_peg_69 or SEED_fig_6666666_304750_peg_831

176. Ornithine transport via diffusion (extracellular to periplasm)
   Ornithine [extracellular space] <=> Ornithine [periplasm]
   Genes: SEED_fig_6666666_304750_peg_69 or SEED_fig_6666666_304750_peg_831

177. Phenethylacetaldehyde transport via diffusion (extracellular to periplasm)
   Phenylacetaldehyde [extracellular space] <=> Phenylacetaldehyde [periplasm]
   Genes: SEED_fig_6666666_304750_peg_69 or SEED_fig_6666666_304750_peg_831

178. L-phenylalanine transport via diffusion (extracellular to periplasm)
   L-Phenylalanine [extracellular space] <=> L-Phenylalanine [periplasm]
   Genes: SEED_fig_6666666_304750_peg_69 or SEED_fig_6666666_304750_peg_831

179. Phosphate transport via diffusion (extracellular to periplasm)
   Phosphate [extracellular space] <=> Phosphate [periplasm]
   Genes: SEED_fig_6666666_304750_peg_1273 or SEED_fig_6666666_304750_peg_2585 or SEED_fig_6666666_304750_peg_69 or SEED_fig_6666666_304750_peg_831

180. Propanal transport via diffusion (extracellular to periplasm)
   Propanal [extracellular space] <=> Propanal [periplasm]
   Genes: SEED_fig_6666666_304750_peg_69 or SEED_fig_6666666_304750_peg_831

181. Propionate transport via diffusion
   Propionate (n-C3:0) [extracellular space] <=> Propionate (n-C3:0) [periplasm]
   Genes: SEED_fig_6666666_304750_peg_1273 or SEED_fig_6666666_304750_peg_2585 or SEED_fig_6666666_304750_peg_69 or SEED_fig_6666666_304750_peg_831

182. 3-phenylpropionate transport via diffusion (extracellular to periplasm)
   Phenylpropanoate [extracellular space] <=> Phenylpropanoate [periplasm]
   Genes: SEED_fig_6666666_304750_peg_69 or SEED_fig_6666666_304750_peg_831

183. L-Prolinylglycine transport via diffusion (extracellular to periplasm)
   L-Prolinylglycine [extracellular space] <=> L-Prolinylglycine [periplasm]
   Genes: SEED_fig_6666666_304750_peg_69 or SEED_fig_6666666_304750_peg_831

184. L-proline transport via diffusion (extracellular to periplasm)
   L-Proline [extracellular space] <=> L-Proline [periplasm]
   Genes: SEED_fig_6666666_304750_peg_69 or SEED_fig_6666666_304750_peg_831

185. Putrescine transport via diffusion (extracellular to periplasm)
   Putrescine [extracellular space] <=> Putrescine [periplasm]
   Genes: SEED_fig_6666666_304750_peg_69 or SEED_fig_6666666_304750_peg_831

186. Pyridoxamine transport via diffusion (extracellular)
   Pyridoxamine [extracellular space] <=> Pyridoxamine [periplasm]
   Genes: SEED_fig_6666666_304750_peg_69 or SEED_fig_6666666_304750_peg_831

187. Pyruvate transport via diffusion (extracellular to periplasm)
   Pyruvate [extracellular space] <=> Pyruvate [periplasm]
   Genes: SEED_fig_6666666_304750_peg_1273 or SEED_fig_6666666_304750_peg_2585 or SEED_fig_6666666_304750_peg_69 or SEED_fig_6666666_304750_peg_831

188. Quinate transport via diffusion (extracellular to periplasm)
   Quinate [extracellular space] <=> Quinate [periplasm]
   Genes: SEED_fig_6666666_304750_peg_69 or SEED_fig_6666666_304750_peg_831

189. Ribose transport via diffusion (extracellular to periplasm)
   D-Ribose [extracellular space] <=> D-Ribose [periplasm]
   Genes: SEED_fig_6666666_304750_peg_69 or SEED_fig_6666666_304750_peg_831

190. Salicin transport transport via diffusion extracellular to periplasm
   Salicin [extracellular space] <=> Salicin [periplasm]
   Genes: SEED_fig_6666666_304750_peg_69 or SEED_fig_6666666_304750_peg_831

191. D-sorbitol transport via diffusion (extracellular to periplasm)
   D-Sorbitol [extracellular space] <=> D-Sorbitol [periplasm]
   Genes: SEED_fig_6666666_304750_peg_69 or SEED_fig_6666666_304750_peg_831

192. L-serine transport via diffusion (extracellular to periplasm)
   L-Serine [extracellular space] <=> L-Serine [periplasm]
   Genes: SEED_fig_6666666_304750_peg_69 or SEED_fig_6666666_304750_peg_831

193. Sulfite transport via diffusion (extracellular to periplasm)
   Sulfite [extracellular space] <=> Sulfite [periplasm]
   Genes: SEED_fig_6666666_304750_peg_1273 or SEED_fig_6666666_304750_peg_2585 or SEED_fig_6666666_304750_peg_69 or SEED_fig_6666666_304750_peg_831

194. Sulfate transport via diffusion (extracellular to periplasm)
   Sulfate [extracellular space] <=> Sulfate [periplasm]
   Genes: SEED_fig_6666666_304750_peg_1273 or SEED_fig_6666666_304750_peg_2585 or SEED_fig_6666666_304750_peg_69 or SEED_fig_6666666_304750_peg_831

195. Spermidine transport via diffusion (extracellular to periplasm)
   Spermidine [extracellular space] <=> Spermidine [periplasm]
   Genes: SEED_fig_6666666_304750_peg_69 or SEED_fig_6666666_304750_peg_831

196. Succinate transport via diffusion (extracellular to periplasm)
   Succinate [extracellular space] <=> Succinate [periplasm]
   Genes: SEED_fig_6666666_304750_peg_69 or SEED_fig_6666666_304750_peg_831

197. Sucrose transport transport via diffusion (extracellular to periplasm)
   Sucrose [extracellular space] <=> Sucrose [periplasm]
   Genes: SEED_fig_6666666_304750_peg_292 or SEED_fig_6666666_304750_peg_69 or SEED_fig_6666666_304750_peg_831

198. Sucrose transport via permease
   Sucrose [periplasm] => Sucrose [cytosol]
   Genes: SEED_fig_6666666_304750_peg_2549

199. D-tartrate transport via diffusion (extracellular to periplasm)
   D-tartrate [extracellular space] <=> D-tartrate [periplasm]
   Genes: SEED_fig_6666666_304750_peg_69 or SEED_fig_6666666_304750_peg_831

200. Tartrate transport via diffusion (extracellular to periplasm)
   L-tartrate [extracellular space] <=> L-tartrate [periplasm]
   Genes: SEED_fig_6666666_304750_peg_69 or SEED_fig_6666666_304750_peg_831

201. Taurine transport via diffusion (extracellular to periplasm)
   Taurine [extracellular space] <=> Taurine [periplasm]
   Genes: SEED_fig_6666666_304750_peg_1273 or SEED_fig_6666666_304750_peg_2585 or SEED_fig_6666666_304750_peg_69 or SEED_fig_6666666_304750_peg_831

202. Thiocyanate transport via diffusion (extracellular to periplasm)
   Thiocyanate [extracellular space] <=> Thiocyanate [periplasm]
   Genes: SEED_fig_6666666_304750_peg_69 or SEED_fig_6666666_304750_peg_831

203. Tetrathionate transport via diffusion extracellular to periplasm
   Tetrathionate [extracellular space] <=> Tetrathionate [periplasm]
   Genes: SEED_fig_6666666_304750_peg_69

204. Thymidine transport via diffusion (extracellular to periplasm)
   Thymidine [extracellular space] <=> Thymidine [periplasm]
   Genes: SEED_fig_6666666_304750_peg_69 or SEED_fig_6666666_304750_peg_831

205. Thiamine transport via diffusion (extracellular to periplasm)
   Thiamin [extracellular space] <=> Thiamin [periplasm]
   Genes: SEED_fig_6666666_304750_peg_69 or SEED_fig_6666666_304750_peg_831

206. L-threonine transport via diffusion (extracellular to periplasm)
   L-Threonine [extracellular space] <=> L-Threonine [periplasm]
   Genes: SEED_fig_6666666_304750_peg_69 or SEED_fig_6666666_304750_peg_831

207. Trimethylamine N-oxide transport via diffusion (extracellular to periplasm)
   Trimethylamine N-oxide [extracellular space] <=> Trimethylamine N-oxide [periplasm]
   Genes: SEED_fig_6666666_304750_peg_69 or SEED_fig_6666666_304750_peg_831

208. Trimethylamine transport via diffusion (extracellular to periplasm)
   Trimethylamine [extracellular space] <=> Trimethylamine [periplasm]
   Genes: SEED_fig_6666666_304750_peg_69 or SEED_fig_6666666_304750_peg_831

209. Trehalose transport via diffusion (extracellular to periplasm)
   Trehalose [extracellular space] <=> Trehalose [periplasm]
   Genes: SEED_fig_6666666_304750_peg_69 or SEED_fig_6666666_304750_peg_831

210. L-tryptophan transport via diffusion (extracellular to periplasm)
   L-Tryptophan [extracellular space] <=> L-Tryptophan [periplasm]
   Genes: SEED_fig_6666666_304750_peg_69 or SEED_fig_6666666_304750_peg_831

211. Thiosulfate transport via diffusion (extracellular to periplasm)
   Thiosulfate [extracellular space] <=> Thiosulfate [periplasm]
   Genes: SEED_fig_6666666_304750_peg_1273 or SEED_fig_6666666_304750_peg_2585 or SEED_fig_6666666_304750_peg_69 or SEED_fig_6666666_304750_peg_831

212. Tetracycline transport via diffusion (extracellular to periplasm)
   Tetracycline [extracellular space] <=> Tetracycline [periplasm]
   Genes: SEED_fig_6666666_304750_peg_69 or SEED_fig_6666666_304750_peg_831

213. Tyramine transport via diffusion (extracellular to periplasm)
   Tyramine [extracellular space] <=> Tyramine [periplasm]
   Genes: SEED_fig_6666666_304750_peg_69 or SEED_fig_6666666_304750_peg_831

214. L-tyrosine transport via diffusion (extracellular to periplasm)
   L-Tyrosine [extracellular space] <=> L-Tyrosine [periplasm]
   Genes: SEED_fig_6666666_304750_peg_69 or SEED_fig_6666666_304750_peg_831

215. UDP-N-acetyl-D-glucosamine transport via diffusion (extracellular to periplasm)
   UDP-N-acetyl-D-glucosamine [extracellular space] <=> UDP-N-acetyl-D-glucosamine [periplasm]
   Genes: SEED_fig_6666666_304750_peg_69 or SEED_fig_6666666_304750_peg_831

216. UDP-N-acetyl-D-galactosamine transport via diffusion (extracellular to periplasm)
   UDP-N-acetyl-D-galactosamine [extracellular space] <=> UDP-N-acetyl-D-galactosamine [periplasm]
   Genes: SEED_fig_6666666_304750_peg_69 or SEED_fig_6666666_304750_peg_831

217. UDPgalactose transport via diffusion (extracellular to periplasm)
   UDPgalactose [extracellular space] <=> UDPgalactose [periplasm]
   Genes: SEED_fig_6666666_304750_peg_69 or SEED_fig_6666666_304750_peg_831

218. UDP-D-glucuronate transport via diffusion (extracellular to periplasm)
   UDP-D-glucuronate [extracellular space] <=> UDP-D-glucuronate [periplasm]
   Genes: SEED_fig_6666666_304750_peg_69 or SEED_fig_6666666_304750_peg_831

219. UDPglucose transport via diffusion (extracellular to periplasm)
   UDPglucose [extracellular space] <=> UDPglucose [periplasm]
   Genes: SEED_fig_6666666_304750_peg_69 or SEED_fig_6666666_304750_peg_831

220. UMP transport via diffusion (extracellular to periplasm)
   UMP [extracellular space] <=> UMP [periplasm]
   Genes: SEED_fig_6666666_304750_peg_69 or SEED_fig_6666666_304750_peg_831

221. Urea transport via diffusion (extracellular to periplasm)
   Urea [extracellular space] <=> Urea [periplasm]
   Genes: SEED_fig_6666666_304750_peg_2534 or SEED_fig_6666666_304750_peg_69 or SEED_fig_6666666_304750_peg_831

222. L-valine transport via diffusion (extracellular to periplasm)
   L-Valine [extracellular space] <=> L-Valine [periplasm]
   Genes: SEED_fig_6666666_304750_peg_1273 or SEED_fig_6666666_304750_peg_2585 or SEED_fig_6666666_304750_peg_69 or SEED_fig_6666666_304750_peg_831

223. Xanthine transport via diffusion (extracellular to periplasm)
   Xanthine [extracellular space] <=> Xanthine [periplasm]
   Genes: SEED_fig_6666666_304750_peg_69 or SEED_fig_6666666_304750_peg_831

224. XMP transport via diffusion (extracellular to periplasm)
   Xanthosine 5'-phosphate [extracellular space] <=> Xanthosine 5'-phosphate [periplasm]
   Genes: SEED_fig_6666666_304750_peg_69 or SEED_fig_6666666_304750_peg_831

225. Xanthosine transport via diffusion (extracellular to periplasm)
   Xanthosine [extracellular space] <=> Xanthosine [periplasm]
   Genes: SEED_fig_6666666_304750_peg_69 or SEED_fig_6666666_304750_peg_831

226. D-xylose transport via diffusion (extracellular to periplasm)
   D-Xylose [extracellular space] <=> D-Xylose [periplasm]
   Genes: SEED_fig_6666666_304750_peg_69 or SEED_fig_6666666_304750_peg_831

227. L-xylulose transport via diffusion (extracellular to periplasm)
   L-Xylulose [extracellular space] <=> L-Xylulose [periplasm]
   Genes: SEED_fig_6666666_304750_peg_69 or SEED_fig_6666666_304750_peg_831

228. Zinc (Zn+2) transport via diffusion (extracellular to periplasm)
   Zinc [extracellular space] <=> Zinc [periplasm]
   Genes: SEED_fig_6666666_304750_peg_1273 or SEED_fig_6666666_304750_peg_2585 or SEED_fig_6666666_304750_peg_69 or SEED_fig_6666666_304750_peg_831